A KEGG organism pathway
Organism: Sphingobium sp. SYK-6 (Prokaryotes > Bacteria > Alphaproteobacteria > Sphingobium)
Genes are placed on KEGG's reference pathway by orthology. The organism may not use every step.

## Reactions
- Chloroacetaldehyde => Chloroacetic acid. Chloroacetaldehyde + NAD+ + H2O <=> Chloroacetic acid + NADH + H+ (R05286, EC 1.2.1.3). Catalysed by aldehyde dehydrogenase (NAD+): SLG_07270, SLG_12020, SLG_20400, SLG_27920, SLG_28320.
- trans-3-Chloro-2-propene-1-ol => trans-3-Chloroallyl aldehyde. trans-3-Chloro-2-propene-1-ol + NAD+ <=> trans-3-Chloroallyl aldehyde + NADH + H+ (R05233, EC 1.1.1.1). Catalysed by S-(hydroxymethyl)glutathione dehydrogenase / alcohol dehydrogenase: SLG_09790, SLG_18870; alcohol dehydrogenase, propanol-preferring: adh (SLG_06930), SLG_25300, adh (SLG_27220), adh (SLG_p_00690).
- trans-3-Chloroallyl aldehyde => trans-3-Chloroacrylic acid. trans-3-Chloroallyl aldehyde + H2O <=> trans-3-Chloroacrylic acid + 2 H+ (R05237, EC 1.2.1.3). Catalysed by aldehyde dehydrogenase (NAD+): SLG_07270, SLG_12020, SLG_20400, SLG_27920, SLG_28320.
- cis-3-Chloro-2-propene-1-ol => cis-3-Chloroallyl aldehyde. cis-3-Chloro-2-propene-1-ol + NAD+ <=> cis-3-Chloroallyl aldehyde + NADH + H+ (R05234, EC 1.1.1.1). Catalysed by S-(hydroxymethyl)glutathione dehydrogenase / alcohol dehydrogenase: SLG_09790, SLG_18870; alcohol dehydrogenase, propanol-preferring: adh, SLG_25300.
- cis-3-Chloroallyl aldehyde => cis-3-Chloroacrylic acid. cis-3-Chloroallyl aldehyde + H2O <=> cis-3-Chloroacrylic acid + 2 H+ (R05238, EC 1.2.1.3). Catalysed by aldehyde dehydrogenase (NAD+): SLG_07270, SLG_12020, SLG_20400, SLG_27920, SLG_28320.

The pathway described above: Chloroalkane and chloroalkene degradation - Sphingobium sp. SYK-6
KEGG pathway ssy00625
Class: Metabolism > Xenobiotics biodegradation and metabolism
